One subsystem of Sphingomonas_sp__Leaf357_SEED_model (roschlec/phdproject), a genome-scale metabolic model of Sphingomonas sp. Leaf357: 14 reactions and 15 genes.
The model file names no subsystems; reactions are grouped by the subsystem or pathway that their identifiers have in BiGG, VMH, KEGG or MetaCyc, so a group may be only a fragment of its pathway.

1. CDPglucose 4,6-hydro-lyase, EC 4.2.1.45
   CDP-glucose -> H2O + CDP-4-dehydro-6-deoxy-D-glucose  (cytosol_0)
   Genes: fig|1736350.4.peg.659 or fig|1736350.4.peg.2593

2. CDP-3,6-dideoxy-D-glucose 2-epimerase, EC 5.1.3.10
   CDPparatose <-> CDPtyvelose  (cytosol_0)
   Genes: fig|1736350.4.peg.1829

3. N-Acetyl-D-glucosamine-6-phosphate amidohydrolase, EC 3.5.1.25
   H2O + N-Acetyl-D-glucosamine 6-phosphate <-> Acetate + D-Glucosamine phosphate  (cytosol_0)
   Genes: fig|1736350.4.peg.2192

4. D glucosamine 6 phosphate aminohydrolase ketol isomerizing, EC 3.5.99.6
   H2O + D-Glucosamine phosphate -> NH3 + D-fructose-6-phosphate  (cytosol_0)
   Genes: fig|1736350.4.peg.2193

5. D-Glucosamine 1-phosphate 1,6-phosphomutase, EC 5.4.2.10
   D-Glucosamine1-phosphate <-> D-Glucosamine phosphate  (cytosol_0)
   Genes: fig|1736350.4.peg.135

6. N-Acetyl-D-glucosamine 6-phosphate 2-epimerase, EC 5.1.3.9
   N-Acetyl-D-glucosamine 6-phosphate <-> N-Acetylmannosamine 6-phosphate  (cytosol_0)
   Genes: fig|1736350.4.peg.2034

7. UDP-N-acetylmuramate:NADP+ oxidoreductase, EC 1.1.1.158, 1.3.1.98
   NADP + UDP-MurNAc <-> NADPH + H+ + UDP-N-acetylglucosamine enolpyruvate  (cytosol_0)
   Genes: fig|1736350.4.peg.2849

8. Phosphoenolpyruvate UDP N acetyl D glucosamine 1 carboxyvinyl transferase, EC 2.5.1.7
   UDP-N-acetylglucosamine + Phosphoenolpyruvate <-> Phosphate + UDP-N-acetylglucosamine enolpyruvate  (cytosol_0)
   Genes: fig|1736350.4.peg.249

9. chitobiose N acetylglucosaminohydrolase, EC 3.2.1.52
   H2O + Chitobiose -> 2 N-Acetyl-D-glucosamine  (cytosol_0)
   Genes: fig|1736350.4.peg.2198 or fig|1736350.4.peg.2899

10. Acetyl-CoA:D-glucosamine-1-phosphate N-acetyltransferase, EC 2.3.1.157
   Acetyl-CoA + D-Glucosamine1-phosphate -> CoA + H+ + N-Acetyl-D-glucosamine1-phosphate  (cytosol_0)
   Genes: fig|1736350.4.peg.1775 and fig|1736350.4.peg.1775

11. UTP:N-acetyl-alpha-D-glucosamine-1-phosphate uridylyltransferase, EC 2.7.7.23
   UTP + N-Acetyl-D-glucosamine1-phosphate <-> PPi + UDP-N-acetylglucosamine  (cytosol_0)
   Genes: fig|1736350.4.peg.1775 and fig|1736350.4.peg.1775

12. UDP-N-acetyl-D-glucosamine 2-epimerase, EC 3.2.1.183, 5.1.3.14
   H2O + UDP-N-acetylglucosamine -> UDP + N-Acetyl-D-mannosamine  (cytosol_0)
   Genes: fig|1736350.4.peg.1829

13. UDP-N-acetyl-D-glucosamine 4-epimerase, EC 5.1.3.2, 5.1.3.7
   UDP-N-acetylglucosamine <-> UDP-N-acetyl-D-galactosamine  (cytosol_0)
   Genes: fig|1736350.4.peg.561 or fig|1736350.4.peg.1859 or fig|1736350.4.peg.1843

14. UDP-N-acetyl-D-glucosamine 2-epimerase, EC 5.1.3.14
   UDP-N-acetylglucosamine <-> UDP-N-acetyl-D-mannosamine  (cytosol_0)
   Genes: fig|1736350.4.peg.1829

Subsystem: Amino sugar and nucleotide sugar metabolism